Fructose and mannose metabolism in Parahaemophilus parainfluenzae
Subsystem of 729.347 (emmamglass/PATHGENN), a genome-scale metabolic model of Parahaemophilus parainfluenzae. It holds 14 reactions and 19 genes.
The model file names no subsystems; reactions are grouped by the subsystem or pathway that their identifiers have in BiGG, VMH, KEGG or MetaCyc, so a group may be only a fragment of its pathway.
Identifiers like lpq:AF91_15385 are KEGG genes, often of other species, which seem to stand in for this genome's matching genes.

- beta-D-Mannose + Protein N-pros-phosphohistidine <=> D-mannose-6-phosphate + Protein histidine in the cytosol. Protein-N(pai)-phosphohistidine:sugar N(pai)-phosphotransferase (EC 2.7.1.69), encoded by lpq:AF91_15385 or hpr:PARA_03590 or hpr:PARA_03610.
- D-Mannose1-phosphate <=> D-mannose-6-phosphate in the cytosol. D-Mannose 6-phosphate 1,6-phosphomutase (EC 5.4.2.8), encoded by hpr:PARA_08830.
- D-mannose-6-phosphate <=> 6-O-phosphonato-beta-D-fructofuranose in the cytosol. D-mannose-6-phosphate aldose-ketose-isomerase (EC 5.3.1.8), encoded by hpr:PARA_19850.
- ATP + D-Fructose <=> ADP + H+ + 6-O-phosphonato-beta-D-fructofuranose in the cytosol. ATP:D-fructose 6-phosphotransferase (EC 2.7.1.1, 2.7.1.4), encoded by hpr:PARA_15180.
- D-Fructose + Protein N-pros-phosphohistidine <=> D-fructose-1-phosphate + Protein histidine in the cytosol. Protein-N(pai)-phosphohistidine:sugar N(pai)-phosphotransferase (EC 2.7.1.69), encoded by tto:Thethe_01704 or hpr:PARA_05370.
- ATP + D-fructose-1-phosphate <=> ADP + H+ + D-fructose-1,6-bisphosphate in the cytosol. Fructose-1-Phosphate Kinase (EC 2.7.1.56), encoded by hpr:PARA_05380.
- D-fructose-1-phosphate <=> Glycerone-phosphate + D-Glyceraldehyde in the cytosol. D-Fructose 1-phosphate D-glyceraldehyde-3-phosphate-lyase (EC 4.1.2.13), encoded by hpr:PARA_08440.
- L-Fuculose1-phosphate <=> L-Lactaldehyde + Glycerone-phosphate in the cytosol. L-Fuculose-1-Phosphate Lactaldehyde-Lyase (EC 4.1.2.17), encoded by rpne:NCTC8284_00979 or hik:HifGL_001606.
- D-Mannitol + Protein N-pros-phosphohistidine <=> 1-O-phosphonato-D-mannitol + Protein histidine in the cytosol. Protein-N(pai)-phosphohistidine:sugar N(pai)-phosphotransferase (EC 2.7.1.69), encoded by hau:Haur_1527 or dat:HRM2_08670.
- L-Fucose <=> L-Fuculose in the cytosol. L-Fucose Aldose-Ketose-Isomerase (EC 5.3.1.25, 5.3.1.3), encoded by aaz:ADJ80_04685.
- ATP + L-Fuculose <=> ADP + H+ + L-Fuculose1-phosphate in the cytosol. ATP:L-fuculose 1-phosphotransferase (EC 2.7.1.51), encoded by aaz:ADJ80_04680.
- D-Allose 6-phosphate <=> Allulose 6-phosphate in the cytosol. D-Allose-6-Phosphate Aldose-Ketose-Isomerase (EC 5.3.1.-), encoded by pcay:FRD00_24375.
- ALPHA-D-GLUCOSE <=> D-Fructose in the cytosol. alpha-D-Glucose aldose-ketose-isomerase (EC 5.3.1.5), encoded by hiu:HIB_12710.
- Levan + H2O <=> D-Fructose in the cytosol. beta-D-Fructan fructohydrolase (EC 3.2.1.80), encoded by marf:CJ739_2575.

Genes: tto:Thethe_01704, hpr:PARA_05370, lpq:AF91_15385, hpr:PARA_03590, hpr:PARA_03610, hpr:PARA_08830, aaz:ADJ80_04685, rpne:NCTC8284_00979, hik:HifGL_001606, hpr:PARA_15180, pcay:FRD00_24375, hpr:PARA_05380, hiu:HIB_12710, aaz:ADJ80_04680, hpr:PARA_08440, hau:Haur_1527, dat:HRM2_08670, marf:CJ739_2575, hpr:PARA_19850